SRR9275409.asm1 (Gibbons-Lab/2021_microbiome_course_data): Transport, Outer Membrane
Organism: an organism or community that the file does not name
35 reactions and 9 genes.
The model file names no subsystems; reactions are grouped by the subsystem or pathway that their identifiers have in BiGG, VMH, KEGG or MetaCyc, so a group may be only a fragment of its pathway.

reaction | equation | compartment | EC | gene rule | PMID
2 5 diketo D gluconate transport via diffusion  extracellular to periplasm | 2,5-diketo-D-gluconate [extracellular space] <=> 2,5-diketo-D-gluconate [periplasm] | several | - | - | -
3-methylbutanoic acid transport via diffusion (extracellular to periplasm) | 3-Methylbutanoic acid [extracellular space] <=> 3-Methylbutanoic acid [periplasm] | several | - | k141_140_3 | -
4-Hydroxybenzoate transport (extracellular) | 4-Hydroxybenzoate [extracellular space] <=> 4-Hydroxybenzoate [periplasm] | several | - | k141_140_3 | -
Ampicilin transport  extracellular | Ampicillin [extracellular space] <=> Ampicillin [periplasm] | several | - | - | -
Arsenate transporter (extracellular to periplasm) | Arsenate [extracellular space] <=> Arsenate [periplasm] | several | - | k141_140_3 | -
Benzoate transport via diffusion (extracellular to periplasm) | Benzoate [extracellular space] <=> Benzoate [periplasm] | several | - | k141_140_3 | -
L Carnosine transport via diffusion  extracellular to periplasm | L-Carnosine [extracellular space] <=> L-Carnosine [periplasm] | several | - | - | -
Chloramphenicol transport via TolC system | Chloramphenicol [periplasm] + H+ [periplasm] => Chloramphenicol [extracellular space] + H+ [cytosol] | several | - | k141_133_6 or (k141_133_113 and k141_42_15) or (k141_42_15 and k141_46_58) or (k141_42_15 and k141_46_57 and k141_46_58) | -
Co transport via diffusion (extracellular to periplasm) | Carbon monoxide [extracellular space] <=> Carbon monoxide [periplasm] | several | - | none (spontaneous) | -
Cromate transport via diffusion (extracellular to periplasm) | Chromate [extracellular space] <=> Chromate [periplasm] | several | - | k141_140_3 | -
Deoxyadenosine transport via diffusion (extracellular to periplasm) | Deoxyadenosine [extracellular space] <=> Deoxyadenosine [periplasm] | several | - | - | -
Deoxycytidine transport via diffusion (extracellular to periplasm) | Deoxycytidine [extracellular space] <=> Deoxycytidine [periplasm] | several | - | - | -
Doxorubicin transport via TolC system | Doxorubicin [periplasm] + H+ [periplasm] => Doxorubicin [extracellular space] + H+ [cytosol] | several | - | (k141_133_113 and k141_42_15) or (k141_42_15 and k141_46_58) | -
Deoxyuridine transport via diffusion (extracellular to periplasm) | Deoxyuridine [extracellular space] <=> Deoxyuridine [periplasm] | several | - | - | -
Ferric-dicitrate transport via ton system (extracellular) | Fe(III)dicitrate [extracellular space] + H+ [periplasm] => Fe(III)dicitrate [periplasm] + H+ [cytosol] | several | - | k141_121_21 | -
Fe-enterobactin transport via ton system (extracellular) | Fe-enterobactin [extracellular space] + H+ [periplasm] => Fe-enterobactin [periplasm] + H+ [cytosol] | several | - | k141_132_6 | -
Fusidic acid transport via TolC system | Fusidic acid [periplasm] + H+ [periplasm] => Fusidic acid [extracellular space] + H+ [cytosol] | several | - | (k141_133_113 and k141_42_15) or (k141_42_15 and k141_46_58) | -
Guanine transport via diffusion (extracellular to periplasm) | Guanine [extracellular space] <=> Guanine [periplasm] | several | - | k141_140_3 | -
Indole 3 acetate transport  exterior | Indole 3 acetate [periplasm] <=> Indole 3 acetate [extracellular space] | several | - | - | -
1-O-methyl-Beta-D-glucuronate via diffusion (extracellular) | 1-O-methyl-Beta-D-glucuronate [extracellular space] <=> 1-O-methyl-Beta-D-glucuronate [periplasm] | several | - | - | -
M xylene  outer membrane porin transport | M-Xylene [extracellular space] <=> M-Xylene [periplasm] | several | - | - | -
Nitrogen exchange, diffusion (extra-organism to periplasm) | Nitrogen [extracellular space] <=> Nitrogen [periplasm] | several | - | k141_140_3 | -
Oxalate:Formate antiporter (extracellular to periplasm) | Oxalate [extracellular space] <=> Oxalate [periplasm] | several | - | k141_140_3 | -
Propanol transport via diffusion (extracellular to periplasm) | 1-Propanol [extracellular space] <=> 1-Propanol [periplasm] | several | - | k141_140_3 | -
Pentanoate transport via diffusion (extracellular to periplasm) | Pentanoate [extracellular space] <=> Pentanoate [periplasm] | several | - | k141_140_3 | -
P xylene  outer membrane porin transport | P-methyltoluene [extracellular space] <=> P-methyltoluene [periplasm] | several | - | - | -
Salmochelin S4 Fe III transport via ton system extracellular | H+ [periplasm] + Salmochelin-S4-Fe-III [extracellular space] => H+ [cytosol] + Salmochelin-S4-Fe-III [periplasm] | several | - | k141_132_6 or k141_140_10 | -
Trinitrotoluene transport via diffusion  extracellular to periplasm  irreversible | 2 4 6 Trinitrotoluene [extracellular space] => 2 4 6 Trinitrotoluene [periplasm] | several | - | - | -
Toluene  outer membrane porin transport | Toluene [extracellular space] <=> Toluene [periplasm] | several | - | k141_140_3 | -
Tetracycline transport via TolC system | H+ [periplasm] + Tetracycline [periplasm] => H+ [cytosol] + Tetracycline [extracellular space] | several | - | k141_133_6 or (k141_133_113 and k141_42_15) or (k141_42_15 and k141_46_58) or (k141_42_15 and k141_46_57 and k141_46_58) | -
Uridine transport via diffusion (extracellular to periplasm) | Uridine [extracellular space] <=> Uridine [periplasm] | several | - | - | -
Novobiocin transport via diffusion (extracellular to periplasm) | Novobiocin [extracellular space] <=> Novobiocin [periplasm] | several | - | none (spontaneous) | -
Novobiocin transport via TolC system | H+ [periplasm] + Novobiocin [periplasm] => H+ [cytosol] + Novobiocin [extracellular space] | several | - | (k141_133_113 and k141_42_15) or (k141_42_15 and k141_46_58) | -
Protoheme transport irreversible out via diffusion (periplasm to extracellular) | Protoheme [periplasm] => Protoheme [extracellular space] | several | - | - | -
Heme ton dependend transport system  extracellular to periplasm | H+ [periplasm] + Protoheme [extracellular space] => H+ [cytosol] + Protoheme [periplasm] | several | - | k141_121_21 | -

Genes: k141_140_3, k141_133_6, k141_133_113, k141_42_15, k141_46_58, k141_46_57, k141_121_21, k141_132_6, k141_140_10